AGORA2 Lactobacillus casei 12A: Starch and sucrose metabolism
Organism: Lactobacillus casei 12A
22 reactions and 29 genes.
Reactions are grouped by the subsystem they have in other AGORA2 strains.

1. 1,4-beta-D-Glucan glucohydrolase, EC 3.2.1.21
   cellobiose + H2O -> 2 D-glucose  (cytoplasm)
   Genes: WP_003563467.1 or P258_RS0110735 or P258_RS0108625 or P258_RS0105295 or P258_RS0102600 or P258_RS0113260 or WP_003562628.1
   MetaNetX MNXR6106

2. beta-glucosidase (methyl-alpha-D-glucoside), EC 3.2.1.21
   H2O + alpha-Methyl-D-glucoside <-> D-glucose + methanol  (cytoplasm)
   Genes: WP_003563467.1 or P258_RS0110735 or P258_RS0102600 or P258_RS0105295 or P258_RS0108625 or WP_003562628.1 or P258_RS0113260
   MetaNetX MNXR94312

3. beta-glucosidase, EC 3.2.1.21
   H2O + beta-Methylglucoside <-> D-glucose + methanol  (cytoplasm)
   Genes: P258_RS0110735 or WP_003563467.1 or WP_003562628.1 or P258_RS0113260 or P258_RS0108625 or P258_RS0105295 or P258_RS0102600
   MetaNetX MNXR94313

4. Maltose phosphorylase, EC 2.4.1.8
   Maltose + phosphate <-> beta D-Glucose 1-phosphate + D-glucose  (cytoplasm)
   Genes: (P258_RS0108050 or WP_003564294.1) and (P258_RS0108050 or WP_003564294.1)
   MetaNetX MNXR93724

5. alpha,alpha-Trehalose:orthophosphate beta-D-glucosyltransferase, EC 2.4.1.64
   phosphate + Trehalose <-> beta D-Glucose 1-phosphate + D-glucose  (cytoplasm)
   Genes: (P258_RS0108050 or WP_003564294.1) and (WP_003564294.1 or P258_RS0108050)
   MetaNetX MNXR93767

6. Sucrose:sucrose 1F-beta-D-fructosyltransferase
   2 Sucrose <-> 1F-beta-D-Fructosylsucrose + D-glucose  (cytoplasm)
   Genes: WP_003660548.1 or P258_RS0109890 or WP_025599608.1 or P258_RS0100385

7. Maltodextrin glucosidase (dextrin), EC 3.2.1.20
   Dextrin + 5 H2O -> 6 D-glucose  (cytoplasm)
   Genes: P258_RS0112870 or P258_RS0115260
   MetaNetX MNXR94314

8. beta-fructofuranosidase, EC 3.2.1.26
   H2O + Sucrose 6-phosphate -> D-Fructose + D-Glucose 6-phosphate  (cytoplasm)
   MetaNetX MNXR82862

9. glycogen synthase (ADPGlc), EC 2.4.1.21
   ADP alpha-D-glucoside(2-) -> ADP + Glycogen + H+  (cytoplasm)
   Genes: P258_RS0111850
   MetaNetX MNXR80378

10. glycogen phosphorylase
   Glycogen + phosphate -> D-Glucose 1-phosphate  (cytoplasm)
   Genes: P258_RS0113510
   MetaNetX MNXR93939

11. 3 phospho D glyceroyl phosphate alpha D glucose 1 phosphate 6 phosphotransferase
   3-Phospho-D-glyceroyl phosphate + D-Glucose 1-phosphate -> 3-Phospho-D-glycerate + Alpha-D-Glucose 1,6-bisphosphate  (cytoplasm)
   Genes: P258_RS0107780

12. D Glucose 1 phosphate D glucose 1 phosphate 6 phosphotransferase irreversible
   2 D-Glucose 1-phosphate + H+ -> Alpha-D-Glucose 1,6-bisphosphate + D-glucose  (cytoplasm)
   Genes: WP_003567947.1

13. Isomaltose 6-alpha-D-glucanohydrolase, EC 3.2.1.10
   H2O + Isomaltose, Brachiose -> 2 D-glucose  (cytoplasm)
   Genes: P258_RS0112870 or P258_RS0115260
   MetaNetX MNXR93734

14. maltose-6-phosphate hydrolase, EC 3.2.1.122
   H2O + Maltose 6-phosphate -> D-Glucose 6-phosphate + D-glucose  (cytoplasm)
   Genes: P258_RS0114590
   MetaNetX MNXR93691

15. Maltodextrin glucosidase (maltoheptaose), EC 3.2.1.1
   H2O + maltoheptaose -> D-glucose + Maltohexaose  (cytoplasm)
   Genes: P258_RS0112870 or P258_RS0115260
   MetaNetX MNXR94230

16. Maltodextrin glucosidase (maltohexaose), EC 3.2.1.1
   H2O + Maltohexaose -> D-glucose + maltopentaose  (cytoplasm)
   Genes: P258_RS0115260 or P258_RS0112870
   MetaNetX MNXR94229

17. Maltodextrin glucosidase (maltopentaose), EC 3.2.1.1
   H2O + maltopentaose -> D-glucose + Maltotetraose  (cytoplasm)
   Genes: P258_RS0115260 or P258_RS0112870
   MetaNetX MNXR93798

18. Maltodextrin glucosidase (maltotetraose), EC 3.2.1.1
   H2O + Maltotetraose -> D-glucose + maltotriose  (cytoplasm)
   Genes: P258_RS0112870 or P258_RS0115260
   MetaNetX MNXR94228

19. Maltodextrin Glucosidase (Maltotriose), EC 3.2.1.20
   H2O + maltotriose -> D-glucose + Maltose  (cytoplasm)
   Genes: P258_RS0115260 or P258_RS0112870
   MetaNetX MNXR101619

20. Alpha-Glucosidase, EC 3.2.1.20
   H2O + Maltose -> 2 D-glucose  (cytoplasm)
   Genes: P258_RS0115260 or P258_RS0112870 or P258_RS0108940 or P258_RS0110720 or WP_025598699.1 or WP_003567892.1 or P258_RS0102590
   KEGG R00028; MetaNetX MNXR101350

21. maltose O-acetyltransferase, EC 2.3.1.79
   Acetyl-CoA + Maltose <-> Acetyl-maltose + CoA  (cytoplasm)
   Genes: WP_003568292.1 or P258_RS0107155
   MetaNetX MNXR3392

22. trehalose-6-phosphate hydrolase, EC 3.2.1.93
   H2O + alpha,alpha-Trehalose 6-phosphate -> D-Glucose 6-phosphate + D-glucose  (cytoplasm)
   Genes: P258_RS0115115 or P258_RS0111095
   MetaNetX MNXR93690